D-Alanine metabolism in Lactobacillus rhamnosus ATCC 8530
Subsystem of Path2Models BMID000000142550, a genome-scale metabolic model of Lactobacillus rhamnosus ATCC 8530. It holds 3 reactions and 4 genes.
The model assigns no subsystems; reactions are grouped by the KEGG pathway of their KEGG reaction, so a group may be only a fragment of its pathway. Arrows are two-way because the pipeline did not curate directions.

reaction | equation | compartment | EC | gene rule | PMID
MNXR614_i: D-alanine:D-alanine ligase (ADP-forming) | H(+) + D-alanyl-D-alanine + ADP + phosphate <-> 2 D-alanine zwitterion + ATP | intracellular | 6.3.2.4 | LRHK_154 | -
MNXR626_i: alanine racemase | D-alanine zwitterion <-> L-alanine zwitterion | intracellular | 5.1.1.1 | LRHK_2561 | -
MNXR6700_i: D-Alanine:poly(ribitol phosphate) ligase (AMP-forming) | H(+) + diphosphate(3-) + AMP + O-D-alanyl-poly(ribitol phosphate) <-> D-alanine zwitterion + poly(ribitol phosphate) + ATP | intracellular | 6.1.1.13 | LRHK_776 or LRHK_778 | -